One subsystem of 16bestgem Ectocarpus sp6 SP, a genome-scale metabolic model of Ectocarpus: 3 reactions and 18 genes.

- β-D-fructofuranose 1-phosphate ⇌ glycerone phosphate + D-glyceraldehyde in the cytosol. D-Fructose 1-phosphate D-glyceraldehyde-3-phosphate-lyase, encoded by (Ecto_sp6_S_contig64_15276_1) or (Ecto_sp6_S_contig9_18157_1) or (Ecto_sp6_S_contig10_519_1) or (Ecto_sp6_S_contig10_429_1) or (Ecto_sp6_S_contig23_7218_1) or (Ecto_sp6_S_contig27_8200_1) or (Ecto_sp6_S_contig104_961_1) or (Ecto_sp6_S_contig41_11887_1) or (Ecto_sp6_S_contig39_11072_1) or (Ecto_sp6_S_contig115_1728_1) or (Ecto_sp6_S_contig41_11887_1 and Ecto_sp6_S_contig9_18157_1) or (Ecto_sp6_S_contig43_12245_1).
- D-glyceraldehyde 3-phosphate ⇌ glycerone phosphate in the cytosol. D-Glyceraldehyde-3-phosphate ketol-isomerase, encoded by (Ecto_sp6_S_contig43_12181_1) or (Ecto_sp6_S_contig71_16279_1) or (Ecto_sp6_S_contig5_13169_1 and Ecto_sp6_S_contig413_12010_1) or (Ecto_sp6_S_contig413_12010_1) or (Ecto_sp6_S_contig85_17681_1).
- D-glyceraldehyde + ATP → H+ + D-glyceraldehyde 3-phosphate + ADP in the cytosol. ATP:D-glyceraldehyde 3-phosphotransferase, encoded by (Ecto_sp6_S_contig63_15165_1 and Ecto_sp6_S_contig63_15166_1) or (Ecto_sp6_S_contig63_15165_1) or (Ecto_sp6_S_contig63_15166_1).

Subsystem: sucrose degradation V (sucrose alpha-glucosidase)